Fatty acid synthesis in Blautia nov ERR1022302
Subsystem of AGORA2 Blautia nov ERR1022302, a genome-scale metabolic model of Blautia nov ERR1022302, version 2.01. It holds 88 reactions and 8 genes.

reaction | equation | compartment | EC | gene rule | PMID
FACOAL140i: Fatty-Acid- Coenzyme A Ligase (Tetradecanoate) | ATP + CoA + tetradecanoate (n-C14:0) -> AMP + Diphosphate + Tetradecanoyl-CoA (n-C14:0CoA) | cytosol | 6.2.1.3 | ERR1022302.contigs.RAST.CDS.1345 or ERR1022302.contigs.RAST.CDS.2479 or ERR1022302.contigs.RAST.CDS.3618 | -
FACOAL160i: C160 Fatty Acid Activation | ATP + CoA + Hexadecanoate (n-C16:0) -> AMP + Palmitoyl-CoA (n-C16:0CoA) + Diphosphate | cytosol | 6.2.1.3 | ERR1022302.contigs.RAST.CDS.3618 or ERR1022302.contigs.RAST.CDS.2479 or ERR1022302.contigs.RAST.CDS.1345 | -
FACOAL161: Fatty-Acid- Coenzyme A Ligase (Hexadecenoate) | ATP + CoA + Hexadecenoate (n-C16:1) <-> AMP + Hexadecenoyl-CoA (n-C16:1CoA) + Diphosphate | cytosol | - | ERR1022302.contigs.RAST.CDS.1345 or ERR1022302.contigs.RAST.CDS.2479 or ERR1022302.contigs.RAST.CDS.3618 | -
FACOAL180i: C180 Fatty Acid Activation | ATP + CoA + octadecanoate (n-C18:0) -> AMP + Diphosphate + Stearoyl-CoA (n-C18:0CoA) | cytosol | 6.2.1.3 | ERR1022302.contigs.RAST.CDS.1345 or ERR1022302.contigs.RAST.CDS.2479 or ERR1022302.contigs.RAST.CDS.3618 | -
FACOAL181i: C181 Fatty Acid Activation | ATP + CoA + octadecenoate (n-C18:1) -> AMP + Octadecenoyl-CoA (n-C18:1CoA) + Diphosphate | cytosol | 6.2.1.3 | ERR1022302.contigs.RAST.CDS.2479 or ERR1022302.contigs.RAST.CDS.1345 or ERR1022302.contigs.RAST.CDS.3618 | -
FACOALAI15: fatty-acid--CoA ligase (ANTEISO15) | ATP + CoA + Fatty acid (Anteiso-C15:0) <-> fa4coa,Anteiso-C15:0 CoA Anteisopentadecanoyl-CoA + AMP + Diphosphate | cytosol | 6.2.1.3 | ERR1022302.contigs.RAST.CDS.3618 or ERR1022302.contigs.RAST.CDS.1345 or ERR1022302.contigs.RAST.CDS.2479 | -
FACOALAI17: fatty-acid--CoA ligase (ANTEISO17) | ATP + CoA + Fatty acid (Anteiso-C17:0) <-> fa12coa,Anteiso-C17:0 CoA Anteisoheptadecanoyl-CoA + AMP + Diphosphate | cytosol | 6.2.1.3 | ERR1022302.contigs.RAST.CDS.1345 or ERR1022302.contigs.RAST.CDS.2479 or ERR1022302.contigs.RAST.CDS.3618 | -
FACOALI14: fatty-acid--CoA ligase (ISO14) | ATP + CoA + Fatty acid (Iso-C14:0) <-> AMP + fa1coa,Iso-C14:0 CoA Isotetradecanoyl-CoA + Diphosphate | cytosol | 6.2.1.3 | ERR1022302.contigs.RAST.CDS.2479 or ERR1022302.contigs.RAST.CDS.1345 or ERR1022302.contigs.RAST.CDS.3618 | -
FACOALI15: fatty-acid--CoA ligase (ISO15) | ATP + CoA + Fatty acid (Iso-C15:0) <-> AMP + fa3coa,Iso-C15:0 CoA Isopentadecanoyl-CoA + Diphosphate | cytosol | 6.2.1.3 | ERR1022302.contigs.RAST.CDS.2479 or ERR1022302.contigs.RAST.CDS.1345 or ERR1022302.contigs.RAST.CDS.3618 | -
FACOALI16: fatty-acid--CoA ligase (ISO16) | ATP + CoA + Fatty acid (iso-C16:0) <-> AMP + fa6coa,Iso-C16:0 CoA Isohexadecanoyl-CoA + Diphosphate | cytosol | 6.2.1.3 | ERR1022302.contigs.RAST.CDS.3618 or ERR1022302.contigs.RAST.CDS.1345 or ERR1022302.contigs.RAST.CDS.2479 | -
FACOALI17: fatty-acid--CoA ligase (ISO17) | ATP + CoA + Fatty acid (Iso-C17:0) <-> AMP + fa11coa, Iso-C17:0 CoA Isoheptadecanoyl-CoA + Diphosphate | cytosol | 6.2.1.3 | ERR1022302.contigs.RAST.CDS.3618 or ERR1022302.contigs.RAST.CDS.2479 or ERR1022302.contigs.RAST.CDS.1345 | -
3HAD10M12: 10-methyl-3-hydroxy-dodecanoyl-ACP hydro-lyase | 10-methyl-3-hydroxy-dodecanoyl-ACP -> 10-methyl-trans-dodec-2-enoyl-ACP + H2O | cytosol | 4.2.1.59 | - | -
EAR10M12: 10mtddec2eACP[c][e]:nad[c]P+ oxidoreductase (A-specific) | 10-methyl-trans-dodec-2-enoyl-ACP + H+ + NADPH -> 10-methyl-dodecanoyl-ACP + NADP+ | cytosol | 1.3.1.10 | - | -
3OAS10M12: 10-methyl-dodecanoyl-ACPmalonyl-[acyl-carrier-protein] C-acyltransferase (decarboxylating) | 10-methyl-dodecanoyl-ACP + H+ + Malonyl-[acyl-carrier protein] -> 12-methyl-3-oxo-tetra-decanoyl-ACP + acyl carrier protein + CO2 | cytosol | 2.3.1.41 | ERR1022302.contigs.RAST.CDS.2111 and ERR1022302.contigs.RAST.CDS.2106 | -
3OAR12M14: 12-methyl-3-oxo-tetra-decanoyl-ACPNADP+ oxidoreductase | 12-methyl-3-oxo-tetra-decanoyl-ACP + H+ + NADPH <-> 12-methyl-3-hydroxy-tetra-decanoyl-ACP + NADP+ | cytosol | 1.1.1.100 | ERR1022302.contigs.RAST.CDS.816 or ERR1022302.contigs.RAST.CDS.2110 or ERR1022302.contigs.RAST.CDS.1337 | -
3HAD12M14: 12-methyl-3-hydroxy-tetra-decanoyl-ACP hydro-lyase | 12-methyl-3-hydroxy-tetra-decanoyl-ACP -> 12-methyl-trans-tetra-dec-2-enoyl-ACP + H2O | cytosol | 4.2.1.59 | - | -
EAR12M14x: 12-methyl-trans-tetra-dec-2-enoyl-ACPNAD+ oxidoreductase (A-specific) | 12-methyl-trans-tetra-dec-2-enoyl-ACP + H+ + NADH -> 12-methyl-tetra-decanoyl-ACP + NAD+ | cytosol | 1.3.1.9 | - | -
3OAS12M14: 12-methyl-tetra-decanoyl-ACPmalonyl-[acyl-carrier-protein] C-acyltransferase (decarboxylating) | 12-methyl-tetra-decanoyl-ACP + H+ + Malonyl-[acyl-carrier protein] -> 14-methyl-3-oxo-hexa-decanoyl-ACP + acyl carrier protein + CO2 | cytosol | 2.3.1.41 | ERR1022302.contigs.RAST.CDS.2111 and ERR1022302.contigs.RAST.CDS.2106 | -
3OAR14M16: 14-methyl-3-oxo-hexa-decanoyl-ACPNADP+ oxidoreductase | 14-methyl-3-oxo-hexa-decanoyl-ACP + H+ + NADPH <-> 14-methyl-3-hydroxy-hexa-decanoyl-ACP + NADP+ | cytosol | 1.1.1.100 | ERR1022302.contigs.RAST.CDS.1337 or ERR1022302.contigs.RAST.CDS.816 or ERR1022302.contigs.RAST.CDS.2110 | -
3HAD14M16: 14-methyl-3-hydroxy-hexa-decanoyl-ACP hydro-lyase | 14-methyl-3-hydroxy-hexa-decanoyl-ACP -> 14-methyl-trans-hexa-dec-2-enoyl-ACP + H2O | cytosol | 4.2.1.59 | - | -
EAR14M16: 14mtpalm2eACP[c][e]:nad[c]P+ oxidoreductase (A-specific) | 14-methyl-trans-hexa-dec-2-enoyl-ACP + H+ + NADPH -> 14-methyl-hexa-decanoyl-ACP + NADP+ | cytosol | 1.3.1.10 | - | -
FAS140ACPrev: Fatty-acyl-ACP synthase (n-C14:0ACP), reversed | acyl carrier protein + CO2 + H2O + Myristoyl-ACP (n-C14:0ACP) + 2 NADP+ -> Dodecanoyl-ACP (n-C12:0ACP) + 3 H+ + Malonyl-[acyl-carrier protein] + 2 NADPH | cytosol | - | - | -
3OAS140: 3-oxoacyl-[acyl-carrier-protein] synthase (n-C14:0) | Dodecanoyl-ACP (n-C12:0ACP) + H+ + Malonyl-[acyl-carrier protein] -> 3-Oxotetradecanoyl-[acyl-carrier protein] + acyl carrier protein + CO2 | cytosol | 2.3.1.41 | ERR1022302.contigs.RAST.CDS.2111 and ERR1022302.contigs.RAST.CDS.2106 | -
3OAR140: 3-oxoacyl-[acyl-carrier-protein] reductase (n-C14:0) | 3-Oxotetradecanoyl-[acyl-carrier protein] + H+ + NADPH <-> (R)-3-Hydroxytetradecanoyl-[acyl-carrier protein] + NADP+ | cytosol | 1.1.1.100 | ERR1022302.contigs.RAST.CDS.2110 or ERR1022302.contigs.RAST.CDS.816 or ERR1022302.contigs.RAST.CDS.1337 | -
3OAS100: 3-oxoacyl-[acyl-carrier-protein] synthase (n-C10:0) | H+ + Malonyl-[acyl-carrier protein] + Octanoyl-ACP (n-C8:0ACP) -> 3-Oxodecanoyl-[acyl-carrier protein] + acyl carrier protein + CO2 | cytosol | 2.3.1.41 | ERR1022302.contigs.RAST.CDS.2111 and ERR1022302.contigs.RAST.CDS.2106 | -
3OAR100: 3-oxoacyl-[acyl-carrier-protein] reductase (n-C10:0) | 3-Oxodecanoyl-[acyl-carrier protein] + H+ + NADPH <-> (R)-3-Hydroxydecanoyl-[acyl-carrier protein] + NADP+ | cytosol | 1.1.1.100 | ERR1022302.contigs.RAST.CDS.1337 or ERR1022302.contigs.RAST.CDS.2110 or ERR1022302.contigs.RAST.CDS.816 | -
3OAS10M11: 10-methyl-undecanoyl-ACPmalonyl-[acyl-carrier-protein] C-acyltransferase (decarboxylating) | 10-methyl-undecanoyl-ACP + H+ + Malonyl-[acyl-carrier protein] -> 12-methyl-3-oxo-tridecanoyl-ACP + acyl carrier protein + CO2 | cytosol | 2.3.1.41 | ERR1022302.contigs.RAST.CDS.2106 and ERR1022302.contigs.RAST.CDS.2111 | -
3OAR12M13: 12-methyl-3-oxo-tridecanoyl-ACPNADP+ oxidoreductase | 12-methyl-3-oxo-tridecanoyl-ACP + H+ + NADPH <-> 12-methyl-3-hydroxy-tridecanoyl-ACP + NADP+ | cytosol | 1.1.1.100 | ERR1022302.contigs.RAST.CDS.816 or ERR1022302.contigs.RAST.CDS.2110 or ERR1022302.contigs.RAST.CDS.1337 | -
3OAS11M12: 11-methyl-dodecanoyl-ACPmalonyl-[acyl-carrier-protein] C-acyltransferase (decarboxylating) | 11-methyl-dodecanoyl-ACP + H+ + Malonyl-[acyl-carrier protein] -> 13-methyl-3-oxo-tetra-decanoyl-ACP + acyl carrier protein + CO2 | cytosol | 2.3.1.41 | ERR1022302.contigs.RAST.CDS.2111 and ERR1022302.contigs.RAST.CDS.2106 | -
3OAR13M14: 13-methyl-3-oxo-tetra-decanoyl-ACPNADP+ oxidoreductase | 13-methyl-3-oxo-tetra-decanoyl-ACP + H+ + NADPH <-> 13-methyl-3-hydroxy-tetra-decanoyl-ACP + NADP+ | cytosol | 1.1.1.100 | ERR1022302.contigs.RAST.CDS.1337 or ERR1022302.contigs.RAST.CDS.816 or ERR1022302.contigs.RAST.CDS.2110 | -
3HAD13M14: 13-methyl-3-hydroxy-tetra-decanoyl-ACP hydro-lyase | 13-methyl-3-hydroxy-tetra-decanoyl-ACP -> 13-methyl-trans-tetra-dec-2-enoyl-ACP + H2O | cytosol | 4.2.1.59 | - | -
EAR13M14x: 13-methyl-trans-tetra-dec-2-enoyl-ACPNAD+ oxidoreductase (A-specific) | 13-methyl-trans-tetra-dec-2-enoyl-ACP + H+ + NADH -> 13-methyl-tetra-decanoyl-ACP + NAD+ | cytosol | 1.3.1.9 | - | -
3OAS13M14: 13-methyl-tetra-decanoyl-ACPmalonyl-[acyl-carrier-protein] C-acyltransferase (decarboxylating) | 13-methyl-tetra-decanoyl-ACP + H+ + Malonyl-[acyl-carrier protein] -> 15-methyl-3-oxo-hexa-decanoyl-ACP + acyl carrier protein + CO2 | cytosol | 2.3.1.41 | ERR1022302.contigs.RAST.CDS.2106 and ERR1022302.contigs.RAST.CDS.2111 | -
3OAR15M16: 15-methyl-3-oxo-hexa-decanoyl-ACPNADP+ oxidoreductase | 15-methyl-3-oxo-hexa-decanoyl-ACP + H+ + NADPH <-> 15-methyl-3-hydroxy-hexa-decanoyl-ACP + NADP+ | cytosol | 1.1.1.100 | ERR1022302.contigs.RAST.CDS.1337 or ERR1022302.contigs.RAST.CDS.816 or ERR1022302.contigs.RAST.CDS.2110 | -
3HAD15M16: 15-methyl-3-hydroxy-hexa-decanoyl-ACP hydro-lyase | 15-methyl-3-hydroxy-hexa-decanoyl-ACP -> 15-methyl-trans-hexa-dec-2-enoyl-ACP + H2O | cytosol | 4.2.1.59 | - | -
EAR15M16: 15mtpalm2eACP[c][e]:nad[c]P+ oxidoreductase (A-specific) | 15-methyl-trans-hexa-dec-2-enoyl-ACP + H+ + NADPH -> 15-methyl-hexa-decanoyl-ACP + NADP+ | cytosol | 1.3.1.10 | - | -
3OAS120: 3-oxoacyl-[acyl-carrier-protein] synthase (n-C12:0) | Decanoyl-ACP (n-C10:0ACP) + H+ + Malonyl-[acyl-carrier protein] -> 3-Oxododecanoyl-[acyl-carrier protein] + acyl carrier protein + CO2 | cytosol | 2.3.1.41 | ERR1022302.contigs.RAST.CDS.2111 and ERR1022302.contigs.RAST.CDS.2106 | -
3OAR120: 3-oxoacyl-[acyl-carrier-protein] reductase (n-C12:0) | 3-Oxododecanoyl-[acyl-carrier protein] + H+ + NADPH <-> (R)-3-Hydroxydodecanoyl-[acyl-carrier protein] + NADP+ | cytosol | 1.1.1.100 | ERR1022302.contigs.RAST.CDS.1337 or ERR1022302.contigs.RAST.CDS.816 or ERR1022302.contigs.RAST.CDS.2110 | -
3OAS12M13: 12-methyl-tridecanoyl-ACPmalonyl-[acyl-carrier-protein] C-acyltransferase (decarboxylating) | 12-methyl-tridecanoyl-ACP + H+ + Malonyl-[acyl-carrier protein] -> 14-methyl-3-oxo-pentadecanoyl-ACP + acyl carrier protein + CO2 | cytosol | 2.3.1.41 | ERR1022302.contigs.RAST.CDS.2111 and ERR1022302.contigs.RAST.CDS.2106 | -
3OAR14M15: 14-methyl-3-oxo-pentadecanoyl-ACPNADP+ oxidoreductase | 14-methyl-3-oxo-pentadecanoyl-ACP + H+ + NADPH <-> 14-methyl-3-hydroxy-pentadecanoyl-ACP + NADP+ | cytosol | 1.1.1.100 | ERR1022302.contigs.RAST.CDS.2110 or ERR1022302.contigs.RAST.CDS.816 or ERR1022302.contigs.RAST.CDS.1337 | -
3OAS160: 3-oxoacyl-[acyl-carrier-protein] synthase (n-C16:0) | H+ + Malonyl-[acyl-carrier protein] + Myristoyl-ACP (n-C14:0ACP) -> 3-Oxohexadecanoyl-[acyl-carrier protein] + acyl carrier protein + CO2 | cytosol | 2.3.1.41 | ERR1022302.contigs.RAST.CDS.2106 and ERR1022302.contigs.RAST.CDS.2111 | -
3OAR160: 3-oxoacyl-[acyl-carrier-protein] reductase (n-C16:0) | 3-Oxohexadecanoyl-[acyl-carrier protein] + H+ + NADPH <-> R-3-hydroxypalmitoyl-[acyl-carrier protein] + NADP+ | cytosol | 1.1.1.100 | ERR1022302.contigs.RAST.CDS.1337 or ERR1022302.contigs.RAST.CDS.2110 or ERR1022302.contigs.RAST.CDS.816 | -
3OAS180: 3-oxoacyl-[acyl-carrier-protein] synthase (n-C18:0) | H+ + Malonyl-[acyl-carrier protein] + Palmitoyl-ACP (n-C16:0ACP) -> 3-Oxooctadecanoyl-[acyl-carrier protein] + acyl carrier protein + CO2 | cytosol | 2.3.1.41 | ERR1022302.contigs.RAST.CDS.2111 and ERR1022302.contigs.RAST.CDS.2106 | -
3OAR180: 3-oxoacyl-[acyl-carrier-protein] reductase (n-C18:0) | 3-Oxooctadecanoyl-[acyl-carrier protein] + H+ + NADPH <-> (R)-3-Hydroxyoctadecanoyl-[acyl-carrier protein] + NADP+ | cytosol | 1.1.1.100 | ERR1022302.contigs.RAST.CDS.1337 or ERR1022302.contigs.RAST.CDS.2110 or ERR1022302.contigs.RAST.CDS.816 | -
3OAS2M3: 2-methylpropionyl-ACPmalonyl-[acyl-carrier-protein] C-acyltransferase (decarboxylating) | 2-methylpropionyl-ACP,isobutyryl-ACP + H+ + Malonyl-[acyl-carrier protein] -> 4-methyl-3-oxo-pentanoyl-ACP + acyl carrier protein + CO2 | cytosol | 2.3.1.41 | ERR1022302.contigs.RAST.CDS.2106 and ERR1022302.contigs.RAST.CDS.2111 | -
3OAR4M5: 4-methyl-3-oxo-pentanoyl-ACPNADP+ oxidoreductase | 4-methyl-3-oxo-pentanoyl-ACP + H+ + NADPH <-> 4-methyl-3-hydroxy-pentanoyl-ACP + NADP+ | cytosol | 1.1.1.100 | ERR1022302.contigs.RAST.CDS.1337 or ERR1022302.contigs.RAST.CDS.816 or ERR1022302.contigs.RAST.CDS.2110 | -
3OAS3M4: 3-methylbutanoyl-ACPmalonyl-[acyl-carrier-protein] C-acyltransferase (decarboxylating) | 3-methylbutanoyl-ACP,isovaleryl-ACP + H+ + Malonyl-[acyl-carrier protein] -> 5-methyl-3-oxo-hexanoyl-ACP + acyl carrier protein + CO2 | cytosol | 2.3.1.41 | ERR1022302.contigs.RAST.CDS.2111 and ERR1022302.contigs.RAST.CDS.2106 | -
3OAR5M6: 5-methyl-3-oxo-hexanoyl-ACPNADP+ oxidoreductase | 5-methyl-3-oxo-hexanoyl-ACP + H+ + NADPH <-> 5-methyl-3-hydroxy-hexanoyl-ACP + NADP+ | cytosol | 1.1.1.100 | ERR1022302.contigs.RAST.CDS.2110 or ERR1022302.contigs.RAST.CDS.816 or ERR1022302.contigs.RAST.CDS.1337 | -
3HAD5M6: 5-methyl-3-hydroxy-hexanoyl-ACP hydro-lyase | 5-methyl-3-hydroxy-hexanoyl-ACP -> 5-methyl-trans-hex-2-enoyl-ACP + H2O | cytosol | 4.2.1.59 | - | -
EAR5M6: 5mthex2eACP[c][e]:nad[c]P+ oxidoreductase (A-specific) | 5-methyl-trans-hex-2-enoyl-ACP + H+ + NADPH -> 5-methyl-hexanoyl-ACP + NADP+ | cytosol | 1.3.1.10 | - | -
3OAS5M6: 5-methyl-hexanoyl-ACPmalonyl-[acyl-carrier-protein] C-acyltransferase (decarboxylating) | 5-methyl-hexanoyl-ACP + H+ + Malonyl-[acyl-carrier protein] -> 7-methyl-3-oxo-octanoyl-ACP + acyl carrier protein + CO2 | cytosol | 2.3.1.41 | ERR1022302.contigs.RAST.CDS.2106 and ERR1022302.contigs.RAST.CDS.2111 | -
3OAR7M8: 7-methyl-3-oxo-octanoyl-ACPNADP+ oxidoreductase | 7-methyl-3-oxo-octanoyl-ACP + H+ + NADPH <-> 7-methyl-3-hydroxy-octanoyl-ACP + NADP+ | cytosol | 1.1.1.100 | ERR1022302.contigs.RAST.CDS.1337 or ERR1022302.contigs.RAST.CDS.2110 or ERR1022302.contigs.RAST.CDS.816 | -
3HAD7M8: 7-methyl-3-hydroxy-octanoyl-ACP hydro-lyase | 7-methyl-3-hydroxy-octanoyl-ACP -> 7-methyl-trans-oct-2-enoyl-ACP + H2O | cytosol | 4.2.1.59 | - | -
EAR7M8: 7mtoct2eACP[c][e]:nad[c]P+ oxidoreductase (A-specific) | 7-methyl-trans-oct-2-enoyl-ACP + H+ + NADPH -> 7-methyl-octanoyl-ACP + NADP+ | cytosol | 1.3.1.10 | - | -
3OAS7M8: 7-methyl-octanoyl-ACPmalonyl-[acyl-carrier-protein] C-acyltransferase (decarboxylating) | 7-methyl-octanoyl-ACP + H+ + Malonyl-[acyl-carrier protein] -> 9-methyl-3-oxo-decanoyl-ACP + acyl carrier protein + CO2 | cytosol | 2.3.1.41 | ERR1022302.contigs.RAST.CDS.2111 and ERR1022302.contigs.RAST.CDS.2106 | -
3OAR9M10: 9-methyl-3-oxo-decanoyl-ACPNADP+ oxidoreductase | 9-methyl-3-oxo-decanoyl-ACP + H+ + NADPH <-> 9-methyl-3-hydroxy-decanoyl-ACP + NADP+ | cytosol | 1.1.1.100 | ERR1022302.contigs.RAST.CDS.816 or ERR1022302.contigs.RAST.CDS.2110 or ERR1022302.contigs.RAST.CDS.1337 | -
3HAD9M10: 9-methyl-3-hydroxy-decanoyl-ACP hydro-lyase | 9-methyl-3-hydroxy-decanoyl-ACP -> 9-methyl-trans-dec-2-enoyl-ACP + H2O | cytosol | 4.2.1.59 | - | -
EAR9M10x: 9-methyl-trans-dec-2-enoyl-ACPNAD+ oxidoreductase (A-specific) | 9-methyl-trans-dec-2-enoyl-ACP + H+ + NADH -> 9-methyl-decanoyl-ACP + NAD+ | cytosol | 1.3.1.9 | - | -
3OAS9M10: 9-methyl-decanoyl-ACPmalonyl-[acyl-carrier-protein] C-acyltransferase (decarboxylating) | 9-methyl-decanoyl-ACP + H+ + Malonyl-[acyl-carrier protein] -> 11-methyl-3-oxo-dodecanoyl-ACP + acyl carrier protein + CO2 | cytosol | 2.3.1.41 | ERR1022302.contigs.RAST.CDS.2111 and ERR1022302.contigs.RAST.CDS.2106 | -
3OAR11M12: 11-methyl-3-oxo-dodecanoyl-ACPNADP+ oxidoreductase | 11-methyl-3-oxo-dodecanoyl-ACP + H+ + NADPH <-> 11-methyl-3-hydroxy-dodecanoyl-ACP + NADP+ | cytosol | 1.1.1.100 | ERR1022302.contigs.RAST.CDS.1337 or ERR1022302.contigs.RAST.CDS.816 or ERR1022302.contigs.RAST.CDS.2110 | -
3HAD11M12: 11-methyl-3-hydroxy-dodecanoyl-ACP hydro-lyase | 11-methyl-3-hydroxy-dodecanoyl-ACP -> 11-methyl-trans-dodec-2-enoyl-ACP + H2O | cytosol | 4.2.1.59 | - | -
EAR11M12x: 11-methyl-trans-dodec-2-enoyl-ACPNAD+ oxidoreductase (A-specific) | 11-methyl-trans-dodec-2-enoyl-ACP + H+ + NADH -> 11-methyl-dodecanoyl-ACP + NAD+ | cytosol | 1.3.1.9 | - | -
3OAS4M3O6: 4-methyl-3-oxo-hexanoyl-ACPmalonyl-[acyl-carrier-protein] C-acyltransferase (decarboxylating) | 2-methylbutanoyl-ACP,2-methylbutyryl-ACP + H+ + Malonyl-[acyl-carrier protein] -> 4-methyl-3-oxo-hexanoyl-ACP + acyl carrier protein + CO2 | cytosol | 2.3.1.41 | ERR1022302.contigs.RAST.CDS.2111 and ERR1022302.contigs.RAST.CDS.2106 | -
3OAR4M6: 4-methyl-3-oxo-hexanoyl-ACPNADP+ oxidoreductase | 4-methyl-3-oxo-hexanoyl-ACP + H+ + NADPH <-> 4-methyl-3-hydroxy-hexanoyl-ACP + NADP+ | cytosol | 1.1.1.100 | ERR1022302.contigs.RAST.CDS.2110 or ERR1022302.contigs.RAST.CDS.816 or ERR1022302.contigs.RAST.CDS.1337 | -
3HAD4M6: 4-methyl-3-hydroxy-hexanoyl-ACP hydro-lyase | 4-methyl-3-hydroxy-hexanoyl-ACP -> 4-methyl-trans-hex-2-enoyl-ACP + H2O | cytosol | 4.2.1.59 | - | -
EAR4M6: 4mthex2eACP[c][e]:nad[c]P+ oxidoreductase (A-specific) | 4-methyl-trans-hex-2-enoyl-ACP + H+ + NADPH -> 4-methyl-hexanoyl-ACP + NADP+ | cytosol | 1.3.1.10 | - | -
3OAS4M6: 4-methyl-hexanoyl-ACPmalonyl-[acyl-carrier-protein] C-acyltransferase (decarboxylating) | 4-methyl-hexanoyl-ACP + H+ + Malonyl-[acyl-carrier protein] -> 6-methyl-3-oxo-octanoyl-ACP + acyl carrier protein + CO2 | cytosol | 2.3.1.41 | ERR1022302.contigs.RAST.CDS.2111 and ERR1022302.contigs.RAST.CDS.2106 | -
3OAR6M8: 6-methyl-3-oxo-octanoyl-ACPNADP+ oxidoreductase | 6-methyl-3-oxo-octanoyl-ACP + H+ + NADPH <-> 6-methyl-3-hydroxy-octanoyl-ACP + NADP+ | cytosol | 1.1.1.100 | ERR1022302.contigs.RAST.CDS.1337 or ERR1022302.contigs.RAST.CDS.2110 or ERR1022302.contigs.RAST.CDS.816 | -
3HAD6M8: 6-methyl-3-hydroxy-octanoyl-ACP hydro-lyase | 6-methyl-3-hydroxy-octanoyl-ACP -> 6-methyl-trans-oct-2-enoyl-ACP + H2O | cytosol | 4.2.1.59 | - | -
EAR6M8x: 6-methyl-trans-oct-2-enoyl-ACPNAD+ oxidoreductase (A-specific) | 6-methyl-trans-oct-2-enoyl-ACP + H+ + NADH -> 6-methyl-octanoyl-ACP + NAD+ | cytosol | 1.3.1.9 | - | -
3OAS6M8: 6-methyl-octanoyl-ACPmalonyl-[acyl-carrier-protein] C-acyltransferase (decarboxylating) | 6-methyl-octanoyl-ACP + H+ + Malonyl-[acyl-carrier protein] -> 8-methyl-3-oxo-decanoyl-ACP + acyl carrier protein + CO2 | cytosol | 2.3.1.41 | ERR1022302.contigs.RAST.CDS.2111 and ERR1022302.contigs.RAST.CDS.2106 | -
3OAR8M10: 8-methyl-3-oxo-decanoyl-ACPNADP+ oxidoreductase | 8-methyl-3-oxo-decanoyl-ACP + H+ + NADPH <-> 8-methyl-3-hydroxy-decanoyl-ACP + NADP+ | cytosol | 1.1.1.100 | ERR1022302.contigs.RAST.CDS.816 or ERR1022302.contigs.RAST.CDS.2110 or ERR1022302.contigs.RAST.CDS.1337 | -
3HAD8M10: 8-methyl-3-hydroxy-decanoyl-ACP hydro-lyase | 8-methyl-3-hydroxy-decanoyl-ACP -> 8-methyl-trans-dec-2-enoyl-ACP + H2O | cytosol | 4.2.1.59 | - | -
EAR8M10x: 8-methyl-trans-dec-2-enoyl-ACPNAD+ oxidoreductase (A-specific) | 8-methyl-trans-dec-2-enoyl-ACP + H+ + NADH -> 8-methyl-decanoyl-ACP + NAD+ | cytosol | 1.3.1.9 | - | -
3OAS8M10: 8-methyl-decanoyl-ACPmalonyl-[acyl-carrier-protein] C-acyltransferase (decarboxylating) | 8-methyl-decanoyl-ACP + H+ + Malonyl-[acyl-carrier protein] -> 10-methyl-3-oxo-dodecanoyl-ACP + acyl carrier protein + CO2 | cytosol | 2.3.1.41 | ERR1022302.contigs.RAST.CDS.2106 and ERR1022302.contigs.RAST.CDS.2111 | -
3OAR10M12: 10-methyl-3-oxo-dodecanoyl-ACPNADP+ oxidoreductase | 10-methyl-3-oxo-dodecanoyl-ACP + H+ + NADPH <-> 10-methyl-3-hydroxy-dodecanoyl-ACP + NADP+ | cytosol | 1.1.1.100 | ERR1022302.contigs.RAST.CDS.1337 or ERR1022302.contigs.RAST.CDS.816 or ERR1022302.contigs.RAST.CDS.2110 | -
3OAS4M5: 4-methyl-pentanoyl-ACPmalonyl-[acyl-carrier-protein] C-acyltransferase (decarboxylating) | 4-methyl-pentanoyl-ACP + H+ + Malonyl-[acyl-carrier protein] -> 6-methyl-3-oxo-heptanoyl-ACP + acyl carrier protein + CO2 | cytosol | 2.3.1.41 | ERR1022302.contigs.RAST.CDS.2111 and ERR1022302.contigs.RAST.CDS.2106 | -
3OAR6M7: 6-methyl-3-oxo-heptanoyl-ACPNADP+ oxidoreductase | 6-methyl-3-oxo-heptanoyl-ACP + H+ + NADPH <-> 6-methyl-3-hydroxy-heptanoyl-ACP + NADP+ | cytosol | 1.1.1.100 | ERR1022302.contigs.RAST.CDS.816 or ERR1022302.contigs.RAST.CDS.2110 or ERR1022302.contigs.RAST.CDS.1337 | -
3OAS60: 3-oxoacyl-[acyl-carrier-protein] synthase (n-C6:0) | Butyryl-ACP (n-C4:0ACP) + H+ + Malonyl-[acyl-carrier protein] -> 3-Oxohexanoyl-[acyl-carrier protein] + acyl carrier protein + CO2 | cytosol | 2.3.1.41 | ERR1022302.contigs.RAST.CDS.2106 and ERR1022302.contigs.RAST.CDS.2111 | -
3OAR60: 3-oxoacyl-[acyl-carrier-protein] reductase (n-C6:0) | 3-Oxohexanoyl-[acyl-carrier protein] + H+ + NADPH <-> (R)-3-Hydroxyhexanoyl-[acyl-carrier protein] + NADP+ | cytosol | 1.1.1.100 | ERR1022302.contigs.RAST.CDS.1337 or ERR1022302.contigs.RAST.CDS.2110 or ERR1022302.contigs.RAST.CDS.816 | -
3OAS6M7: 6-methyl-heptanoyl-ACPmalonyl-[acyl-carrier-protein] C-acyltransferase (decarboxylating) | 6-methyl-heptanoyl-ACP + H+ + Malonyl-[acyl-carrier protein] -> 8-methyl-3-oxo-nonanoyl-ACP + acyl carrier protein + CO2 | cytosol | 2.3.1.41 | ERR1022302.contigs.RAST.CDS.2106 and ERR1022302.contigs.RAST.CDS.2111 | -
3OAR8M9: 8-methyl-3-oxo-nonanoyl-ACPNADP+ oxidoreductase | 8-methyl-3-oxo-nonanoyl-ACP + H+ + NADPH <-> 8-methyl-3-hydroxy-nonanoyl-ACP + NADP+ | cytosol | 1.1.1.100 | ERR1022302.contigs.RAST.CDS.1337 or ERR1022302.contigs.RAST.CDS.2110 or ERR1022302.contigs.RAST.CDS.816 | -
3OAS80: 3-oxoacyl-[acyl-carrier-protein] synthase (n-C8:0) | H+ + Hexanoyl-ACP (n-C6:0ACP) + Malonyl-[acyl-carrier protein] -> 3-Oxooctanoyl-[acyl-carrier protein] + acyl carrier protein + CO2 | cytosol | 2.3.1.41 | ERR1022302.contigs.RAST.CDS.2111 and ERR1022302.contigs.RAST.CDS.2106 | -
3OAR80: 3-oxoacyl-[acyl-carrier-protein] reductase (n-C8:0) | 3-Oxooctanoyl-[acyl-carrier protein] + H+ + NADPH <-> (R)-3-Hydroxyoctanoyl-[acyl-carrier protein] + NADP+ | cytosol | 1.1.1.100 | ERR1022302.contigs.RAST.CDS.2110 or ERR1022302.contigs.RAST.CDS.816 or ERR1022302.contigs.RAST.CDS.1337 | -
3OAS8M9: 8-methyl-nonanoyl-ACPmalonyl-[acyl-carrier-protein] C-acyltransferase (decarboxylating) | 8-methyl-nonanoyl-ACP + H+ + Malonyl-[acyl-carrier protein] -> 10-methyl-3-oxo-undecanoyl-ACP + acyl carrier protein + CO2 | cytosol | 2.3.1.41 | ERR1022302.contigs.RAST.CDS.2111 and ERR1022302.contigs.RAST.CDS.2106 | -
3OAR10M11: 10-methyl-3-oxo-undecanoyl-ACPNADP+ oxidoreductase | 10-methyl-3-oxo-undecanoyl-ACP + H+ + NADPH <-> 10-methyl-3-hydroxy-undecanoyl-ACP + NADP+ | cytosol | 1.1.1.100 | ERR1022302.contigs.RAST.CDS.1337 or ERR1022302.contigs.RAST.CDS.2110 or ERR1022302.contigs.RAST.CDS.816 | -
KAS14: beta-ketoacyl-ACP synthase | Acetyl-ACP + H+ + Malonyl-[acyl-carrier protein] -> acyl carrier protein + Acetoacetyl-ACP + CO2 | cytosol | 2.3.1.41 | ERR1022302.contigs.RAST.CDS.2111 and ERR1022302.contigs.RAST.CDS.2106 | -
3OAR40: 3-oxoacyl-[acyl-carrier-protein] reductase (n-C4:0) | Acetoacetyl-ACP + H+ + NADPH <-> (3R)-3-Hydroxyacyl-[acyl-carrier protein] + NADP+ | cytosol | 1.1.1.100 | ERR1022302.contigs.RAST.CDS.1337 or ERR1022302.contigs.RAST.CDS.816 or ERR1022302.contigs.RAST.CDS.2110 | -

Genes: ERR1022302.contigs.RAST.CDS.1337, ERR1022302.contigs.RAST.CDS.2110, ERR1022302.contigs.RAST.CDS.816, ERR1022302.contigs.RAST.CDS.2111, ERR1022302.contigs.RAST.CDS.2106, ERR1022302.contigs.RAST.CDS.1345, ERR1022302.contigs.RAST.CDS.2479, ERR1022302.contigs.RAST.CDS.3618